A KEGG organism pathway
Organism: Aggregatibacter actinomycetemcomitans ANH9381 (Prokaryotes > Bacteria > other Gammaproteobacteria > Aggregatibacter)
Derived from the reference map by orthology, which does not show that the pathway is active here.
Only part of this genome's gene assignments is listed here.

## Reaction sequence 1
1. D-Glucose 1-phosphate => dTDP-glucose. dTTP + D-Glucose 1-phosphate <=> Diphosphate + dTDP-glucose (R02328, EC 2.7.7.24). Catalysed by glucose-1-phosphate thymidylyltransferase: ANH9381_2090.
2. dTDP-glucose => dTDP-4-oxo-6-deoxy-D-glucose. dTDP-glucose <=> dTDP-4-oxo-6-deoxy-D-glucose + H2O (R06513, EC 4.2.1.46). Catalysed by dTDP-glucose 4,6-dehydratase: ANH9381_2070, ANH9381_2091.
3. dTDP-4-oxo-6-deoxy-D-glucose <=> dTDP-4-dehydro-beta-L-rhamnose (R06514, EC 5.1.3.13). Catalysed by dTDP-4-dehydrorhamnose 3,5-epimerase: ANH9381_2088.
4. dTDP-4-dehydro-beta-L-rhamnose => dTDP-L-rhamnose. dTDP-L-rhamnose + NADP+ <=> dTDP-4-dehydro-beta-L-rhamnose + NADPH + H+ (R02777, EC 1.1.1.133). Catalysed by dTDP-4-dehydrorhamnose reductase: ANH9381_2089.

## Compounds on the reference map, across all species
D-Glucose 1-phosphate; dTDP-4-dehydro-beta-L-rhamnose; dTDP-glucose; dTDP-L-rhamnose; dTDP-4-amino-4,6-dideoxy-D-glucose; dTDP-D-fucose; dTDP-4-oxo-6-deoxy-D-glucose; dTDP-3-oxo-6-deoxy-D-glucose; dTDP-3-oxo-4,6-dideoxy-D-glucose; dTDP-3-amino-3,4,6-trideoxy-D-glucose; dTDP-D-desosamine; dTDP-6-deoxy-D-allose; dTDP-3-methyl-4-oxo-2,6-dideoxy-L-allose; dTDP-L-mycarose; Maltol; dTDP-L-megosamine; dTDP-L-olivose; dTDP-L-oleandrose; dTDP-4-oxo-2,6-dideoxy-D-glucose; dTDP-3-amino-3,6-dideoxy-D-glucose; dTDP-4-oxo-6-deoxy-D-allose; dTDP-4-oxo-2,6-dideoxy-L-mannose; dTDP-4-oxo-2,6-dideoxy-D-allose; dTDP-2,6-dideoxy-D-glycero-hex-2-enos-4-ulose; dTDP-2,6-dideoxy-L-glycero-hex-2-enos-4-ulose; dTDP-2,6-dideoxy-L-erythro-hexos-3-ulose; dTDP-D-mycaminose; dTDP-3-oxo-2,6-dideoxy-D-glucose; dTDP-2,6-dideoxy-D-kanosamine; dTDP-D-angolosamine; dTDP-4-oxo-2,3,6-trideoxy-D-glucose; dTDP-4-amino-2,3,4,6-tetradeoxy-D-glucose; dTDP-D-forosamine; dTDP-L-ristosamine

This pathway is Polyketide sugar unit biosynthesis - Aggregatibacter actinomycetemcomitans ANH9381.
KEGG pathway aao00523
Class: Metabolism > Metabolism of terpenoids and polyketides

## Modules complete in this genome
  dTDP-L-Rha biosynthesis, Glc-1P => dTDP-L-Rha (M00793)
